Cardiolipin Biosynthesis CL(i-12:0/a-21:0/a-13:0/i-20:0)[rac] (PW375650)

Organism: Homo sapiens
Category: Metabolic

Description:
Cardiolipin (CL) is an important component of the inner mitochondrial membrane where it constitutes about 20% of the total lipid composition. It is essential for the optimal function of numerous enzymes that are involved in mitochondrial energy metabolism (Wikipedia). Cardiolipin biosynthesis occurs mainly in the mitochondria, but there also exists an alternative synthesis route for CDP-diacylglycerol that takes place in the endoplasmic reticulum. This second route may supplement this pathway. All membrane-localized enzymes are coloured dark green in the image. First, dihydroxyacetone phosphate (or glycerone phosphate) from glycolysis is used by the cytosolic enzyme glycerol-3-phosphate dehydrogenase [NAD(+)] to synthesize sn-glycerol 3-phosphate. Second, the mitochondrial outer membrane enzyme glycerol-3-phosphate acyltransferase esterifies an acyl-group to the sn-1 position of sn-glycerol 3-phosphate to form 1-acyl-sn-glycerol 3-phosphate (lysophosphatidic acid or LPA). Third, the enzyme 1-acyl-sn-glycerol-3-phosphate acyltransferase converts LPA into phosphatidic acid (PA or 1,2-diacyl-sn-glycerol 3-phosphate) by esterifying an acyl-group to the sn-2 position of the glycerol backbone. PA is then transferred to the inner mitochondrial membrane to continue cardiolipin synthesis. Fourth, magnesium-dependent phosphatidate cytidylyltransferase catalyzes the conversion of PA into CDP-diacylglycerol. Fifth, CDP-diacylglycerol--glycerol-3-phosphate 3-phosphatidyltransferase synthesizes phosphatidylglycerophosphate (PGP). Sixth, phosphatidylglycerophosphatase and protein-tyrosine phosphatase dephosphorylates PGP to form phosphatidylglycerol (PG). Last, cardiolipin synthase catalyzes the synthesis of cardiolipin by transferring a phosphatidyl group from a second CDP-diacylglycerol to PG. It requires a divalent metal cation cofactor.

Reactions among these elements:
1. Dihydroxyacetone phosphate + NADH => Glycerol 3-phosphate + NAD; catalyst: Glycerol-3-phosphate dehydrogenase [NAD(+)], cytoplasmic (GPD1)
2. Isododecanoyl-CoA + Glycerol 3-phosphate => Coenzyme A + LysoPA(i-12:0/0:0); catalyst: Glycerol-3-phosphate acyltransferase (GPAM)
3. LysoPA(i-12:0/0:0) + Anteisoheneicosanoyl-CoA => PA(i-12:0/a-21:0) + Coenzyme A; catalyst: 1-Acyl-sn-glycerol-3-phosphate acyltransferase epsilon (AGPAT5)
4. Cytidine triphosphate + PA(i-12:0/a-21:0) => Pyrophosphate + CDP-DG(i-12:0/a-21:0); catalyst: Phosphatidate cytidylyltransferase 2 (CDS2)
5. CDP-DG(i-12:0/a-21:0) + Glycerol 3-phosphate => PGP(i-12:0/a-21:0) + Cytidine monophosphate; catalyst: CDP-diacylglycerol--glycerol-3-phosphate 3-phosphatidyltransferase, mitochondrial (PGS1)

Proteins:
Glycerol-3-phosphate dehydrogenase [NAD(+)], cytoplasmic (GPD1, P21695); 1-Acyl-sn-glycerol-3-phosphate acyltransferase epsilon (AGPAT5, Q9NUQ2); Phosphatidate cytidylyltransferase 2 (CDS2, O95674); CDP-diacylglycerol--glycerol-3-phosphate 3-phosphatidyltransferase, mitochondrial (PGS1, Q32NB8); Phosphatidylglycerophosphatase and protein-tyrosine phosphatase 1 (PTPMT1, Q8WUK0); Cardiolipin synthase (CRLS1, Q9UJA2); Glycerol-3-phosphate acyltransferase

Genes in the diagram:
GPAM

Metabolites:
Anteisoheneicosanoyl-CoA; CDP-DG(a-13:0/i-20:0); CDP-DG(i-12:0/a-21:0); Coenzyme A; Cytidine monophosphate; Cytidine triphosphate; Dihydroxyacetone phosphate; Glycerol 3-phosphate; Hydrogen Ion; Isododecanoyl-CoA; LysoPA(i-12:0/0:0); NAD; NADH; PA(i-12:0/a-21:0); PG(16:0/16:0); PGP(i-12:0/a-21:0); Phosphate; Pyrophosphate; Water

References:
PMID 16678169, PMID 21173190, PMID 22409430, PMID 16460752